Peptidoglycan biosynthesis in Alloalcanivorax dieselolei B5
Subsystem of KBase model GCF_000300005.1, a genome-scale metabolic model of Alloalcanivorax dieselolei B5. It holds 7 reactions and 4 genes.
The model file names no subsystems; reactions are grouped by the subsystem or pathway that their identifiers have in BiGG, VMH, KEGG or MetaCyc, so a group may be only a fragment of its pathway.

reaction | equation | compartment | EC | gene rule | PMID
Undecaprenyl-diphosphate phosphohydrolase | H2O + Bactoprenyl diphosphate → Phosphate + 2 H+ + Undecaprenylphosphate | cytosol | 3.6.1.27 | B5T_RS09380 | -
UDPMurAc(oyl-L-Ala-D-gamma-Glu-L-Lys-D-Ala-D-Ala):undecaprenyl-phosphate phospho-N-acetylmuramoyl-pentapeptide-transferase | Undecaprenylphosphate + UDPMurAc(oyl-L-Ala-D-gamma-Glu-L-Lys-D-Ala-D-Ala) ⇌ UMP + MurAc(oyl-L-Ala-D-gamma-Glu-L-Lys-D-Ala-D-Ala)-diphospho- undecaprenol | cytosol | 2.7.8.13 | B5T_RS17265 | -
UDP-N-acetylmuramoyl-L-alanyl-gamma-D-glutamyl-meso-2,6-diaminopimeloyl-D-alanyl-D-alanine:undecaprenyl-phosphate phospho-N-acetylmuramoyl-pentapeptide-transferase | Undecaprenylphosphate + UDP-N-acetylmuramoyl-L-alanyl-D-glutamyl-6-carboxy-L-lysyl-D-alanyl- D-alanine ⇌ UMP + Undecaprenyl-diphospho-N-acetylmuramoyl-L-alanyl-D-glutamyl-meso-2-6-diaminopimeloyl-D-alanyl-D-alanine | cytosol | 2.7.8.13 | B5T_RS17265 | -
UDP-N-acetyl-D-glucosamine:undecaprenyl-diphospho-N-acetylmuramoyl-L-alanyl-gamma-D-glutamyl-meso-2,6-diaminopimeloyl-D-alanyl-D-alanine 4-beta-N-acetylglucosaminlytransferase | UDP-N-acetylglucosamine + Undecaprenyl-diphospho-N-acetylmuramoyl-L-alanyl-D-glutamyl-meso-2-6-diaminopimeloyl-D-alanyl-D-alanine ⇌ UDP + Undecaprenyl-diphospho-N-acetylmuramoyl--N-acetylglucosamine-L-ala-D-glu-meso-2-6-diaminopimeloyl-D-ala-D-ala | cytosol | 2.4.1.227 | B5T_RS17250 | -
Undecaprenyl-diphospho-N-acetylmuramoyl-(N-acetylglucosamine)- | ATP + NH3 + Undecaprenyl-diphospho-N-acetylmuramoyl--N-acetylglucosamine-L-ala-D-glu-meso-2-6-diaminopimeloyl-D-ala-D-ala → ADP + Phosphate + H+ + Undecaprenyl-diphospho-N-acetylmuramoyl-(N-acetylglucosamine)-L-alanyl-D-glutaminyl-meso-2,6-diaminopimeloyl-D-alanyl-D-alanine | cytosol | 6.3.1.2 | B5T_RS03045 | -
UDP-N-acetyl-D-glucosamine:N-acetyl-alpha-D-muramyl(oyl-L-Ala-gamma-D-Glu-L-Lys-D-Ala-D-Ala)-diphosphoundecaprenol 4-beta-N-acetylglucosaminlytransferase | UDP-N-acetylglucosamine + MurAc(oyl-L-Ala-D-gamma-Glu-L-Lys-D-Ala-D-Ala)-diphospho- undecaprenol ⇌ UDP + Undecaprenyl-diphospho-N-acetylmuramoyl-(N-acetylglucosamine)-L-alanyl-gamma-D-glutamyl-L-lysyl-D-alanyl-D-alanine | cytosol | 2.4.1.227 | B5T_RS17250 | -
Undecaprenyl-diphospho-N-acetylmuramoyl-(N-acetylglucosamine)-L-alanyl-gamma-D-glutamyl-L-lysyl-D-alanyl-D-alanine:ammonia ligase (ADP-forming) | ATP + NH3 + Undecaprenyl-diphospho-N-acetylmuramoyl-(N-acetylglucosamine)-L-alanyl-gamma-D-glutamyl-L-lysyl-D-alanyl-D-alanine → ADP + Phosphate + H+ + Undecaprenyl-diphospho-N-acetylmuramoyl-(N-acetylglucosamine)-L-alanyl-D-isoglutaminyl-L-lysyl-D-alanyl-D-alanine | cytosol | 6.3.5.- | B5T_RS03045 | -